One subsystem of universal_model_io (krotlkpt/D_glgC_FBA), a genome-scale metabolic model of an organism or community that the file does not name: 19 reactions.
The model file names no subsystems; reactions are grouped by the subsystem or pathway that their identifiers have in BiGG, VMH, KEGG or MetaCyc, so a group may be only a fragment of its pathway.

1. 10-Formyltetrahydrofolate:L-glutamate ligase (ADP-forming), EC 6.3.2.17
   10-Formyltetrahydrofolate + ATP C10H12N5O13P3 + L-Glutamate => 10-Formyltetrahydrofolyl L-glutamate + ADP C10H12N5O10P2 + Phosphate  (mitochondrion)

2. GTP 7,8-8,9-dihydrolase, EC 3.5.4.16
   GTP C10H12N5O14P3 + H2O => 2-Amino-4-hydroxy-6-(erythro-1,2,3-trihydroxypropyl)dihydropteridine triphosphate + Formate + 2 H+  (cytosol)
   Rhea http://identifiers.org/rhea/17476

3. 2-Amino-4-hydroxy-6-(erythro-1,2,3-trihydroxypropyl) dihydropteridine triphosphate phosphohydrolase (alkaline optimum), EC 3.1.3.1
   2-Amino-4-hydroxy-6-(erythro-1,2,3-trihydroxypropyl)dihydropteridine triphosphate + 3 H2O => Dihydroneopterin + H+ + 3 Phosphate  (cytosol)

4. Dihydroneopterin aldolase
   Dihydroneopterin => 2 Amino 4 hydroxy 6 hydroxymethyl 7 8 dihydropteridine C7H9N5O2 + Glycolaldehyde + H+  (cytosol)

5. Dihydropteroate synthase
   2 Amino 4 hydroxy 6 hydroxymethyl 7 8 dihydropteridine C7H9N5O2 + 4-Aminobenzoate => Dihydropteroate + H2O  (cytosol)

6. ATP:2-amino-4-hydroxy-6-hydroxymethyl-7,8-dihydropteridine 6'-pyrophosphotransferase
   2 Amino 4 hydroxy 6 hydroxymethyl 7 8 dihydropteridine C7H9N5O2 + ATP C10H12N5O13P3 => 2 Amino 4 hydroxy 6 hydroxymethyl 7 8 dihydropteridine diphosphate C7H8N5O8P2 + AMP C10H12N5O7P  (cytosol)

7. 2-Amino-4-hydroxy-6-hydroxymethyl-7,8-dihydropteridine-diphosphate:4-aminobenzoate 2-amino-4-hydroxydihydropteridine-6-methenyltransferase, EC 2.5.1.15
   2 Amino 4 hydroxy 6 hydroxymethyl 7 8 dihydropteridine diphosphate C7H8N5O8P2 + 4-Aminobenzoate => Dihydropteroate + H+ + Diphosphate  (cytosol)

8. DHPSSS
   2 Amino 4 hydroxy 6 hydroxymethyl 7 8 dihydropteridine diphosphate C7H8N5O8P2 + 4-Aminobenzoate => Dihydropteroate  (cytosol)

9. Dihydroneopterin aldolase
   Dihydroneopterin => 2 Amino 4 hydroxy 6 hydroxymethyl 7 8 dihydropteridine C7H9N5O2 + Glycolaldehyde  (cytosol)

10. Dihydroneopterin triphosphate pyrophosphatase, EC 3.6.1.67
   2-Amino-4-hydroxy-6-(erythro-1,2,3-trihydroxypropyl)dihydropteridine triphosphate + H2O => Dihydroneopterin monophosphate + Diphosphate  (cytosol)
   Rhea http://identifiers.org/rhea/25305

11. DACL
   4-aminobenzoate-glutamate + H2O + H+ => 4-Aminobenzoate + D-Glutamate  (cytosol)

12. DHPS2_2
   4-Aminobenzoate + 6-hydroxymethyl dihydropterin => Dihydropteroate + Diphosphate  (cytosol)

13. PABB, EC 2.6.1.85
   Chorismate + Ammonium => 4-amino-4-deoxychorismate + H2O  (cytosol)

14. Dihydrofolate:NAD+ oxidoreductase, EC 1.5.1.3
   Folate + H+ + Nicotinamide adenine dinucleotide - reduced => 7,8-Dihydrofolate + Nicotinamide adenine dinucleotide  (cytosol)

15. 5,6,7,8-Tetrahydrofolate:NAD+ oxidoreductase, EC 1.5.1.3
   Folate + 2 H+ + 2 Nicotinamide adenine dinucleotide - reduced => 2 Nicotinamide adenine dinucleotide + 5,6,7,8-Tetrahydrofolate  (cytosol)

16. Tetrahydrofolate:L-glutamate gamma-ligase (ADP-forming), EC 6.3.2.17
   ATP C10H12N5O13P3 + L-Glutamate + 5,6,7,8-Tetrahydrofolate => ADP C10H12N5O10P2 + Phosphate + Tetrahydrofolyl Glu 2 C24H27N8O9  (cytosol)

17. Gamma-glutamyl hydrolase, EC 3.4.17.11
   H2O + Tetrahydrofolyl Glu 2 C24H27N8O9 => L-Glutamate + H+ + 5,6,7,8-Tetrahydrofolate  (cytosol)

18. 10-Formyltetrahydrofolate:L-glutamate ligase (ADP-forming), EC 6.3.2.17
   10-Formyltetrahydrofolate + ATP C10H12N5O13P3 + L-Glutamate => 10-Formyltetrahydrofolyl L-glutamate + ADP C10H12N5O10P2 + Phosphate  (cytosol)

19. 5,6,7,8-Tetrahydrofolate:NADP+ oxidoreductase, EC 1.5.1.3
   Folate + 2 H+ + 2 Nicotinamide adenine dinucleotide phosphate - reduced => 2 Nicotinamide adenine dinucleotide phosphate + 5,6,7,8-Tetrahydrofolate  (cytosol)

Subsystem: Folate biosynthesis